A KEGG organism pathway
Organism: Buchnera aphidicola Bp (Baizongia pistaciae) (Prokaryotes > Bacteria > Enterobacteria > Buchnera)
Projected from a reference pathway through KEGG orthologs, so not all of it need apply to this organism.

Reaction sequence 1
(1) 5-Phospho-alpha-D-ribose 1-diphosphate => 1-(5-Phospho-D-ribosyl)-ATP. 1-(5-Phospho-D-ribosyl)-ATP + Diphosphate <=> ATP + 5-Phospho-alpha-D-ribose 1-diphosphate (R01071, EC 2.4.2.17). Catalysed by ATP phosphoribosyltransferase: hisG (bbp_093).
(2) 1-(5-Phospho-D-ribosyl)-ATP => Phosphoribosyl-AMP. 1-(5-Phospho-D-ribosyl)-ATP + H2O <=> Phosphoribosyl-AMP + Diphosphate (R04035, EC 3.6.1.31). Catalysed by phosphoribosyl-AMP cyclohydrolase / phosphoribosyl-ATP pyrophosphohydrolase: hisI (bbp_100).
(3) Phosphoribosyl-AMP => 5-(5-Phospho-D-ribosylaminoformimino)-1-(5-phosphoribosyl)-imidazole-4-carboxamide. Phosphoribosyl-AMP + H2O <=> 5-(5-Phospho-D-ribosylaminoformimino)-1-(5-phosphoribosyl)-imidazole-4-carboxamide (R04037, EC 3.5.4.19). Catalysed by phosphoribosyl-AMP cyclohydrolase / phosphoribosyl-ATP pyrophosphohydrolase: hisI.
(4) 5-(5-Phospho-D-ribosylaminoformimino)-1-(5-phosphoribosyl)-imidazole-4-carboxamide <=> N-(5'-Phospho-D-1'-ribulosylformimino)-5-amino-1-(5''-phospho-D-ribosyl)-4-imidazolecarboxamide (R04640, EC 5.3.1.16). Catalysed by phosphoribosylformimino-5-aminoimidazole carboxamide ribotide isomerase: hisA (bbp_098).
(5) N-(5'-Phospho-D-1'-ribulosylformimino)-5-amino-1-(5''-phospho-D-ribosyl)-4-imidazolecarboxamide => D-erythro-1-(Imidazol-4-yl)glycerol 3-phosphate. N-(5'-Phospho-D-1'-ribulosylformimino)-5-amino-1-(5''-phospho-D-ribosyl)-4-imidazolecarboxamide + L-Glutamine <=> D-erythro-1-(Imidazol-4-yl)glycerol 3-phosphate + 1-(5'-Phosphoribosyl)-5-amino-4-imidazolecarboxamide + L-Glutamate (R04558, EC 4.3.2.10). Catalysed by imidazole glycerol-phosphate synthase subunit HisF: hisF (bbp_099); imidazole glycerol-phosphate synthase subunit HisH: hisH (bbp_097).
(6) D-erythro-1-(Imidazol-4-yl)glycerol 3-phosphate => 3-(Imidazol-4-yl)-2-oxopropyl phosphate. D-erythro-1-(Imidazol-4-yl)glycerol 3-phosphate <=> 3-(Imidazol-4-yl)-2-oxopropyl phosphate + H2O (R03457, EC 4.2.1.19). Catalysed by imidazoleglycerol-phosphate dehydratase / histidinol-phosphatase: hisB (bbp_096).
(7) 3-(Imidazol-4-yl)-2-oxopropyl phosphate => L-Histidinol phosphate. L-Histidinol phosphate + 2-Oxoglutarate <=> 3-(Imidazol-4-yl)-2-oxopropyl phosphate + L-Glutamate (R03243, EC 2.6.1.9). Catalysed by histidinol-phosphate aminotransferase: hisC (bbp_095).
(8) L-Histidinol phosphate => L-Histidinol. L-Histidinol phosphate + H2O <=> L-Histidinol + Orthophosphate (R03013, EC 3.1.3.15). Catalysed by imidazoleglycerol-phosphate dehydratase / histidinol-phosphatase: hisB.
(9) L-Histidinol => L-Histidinal. L-Histidinol + NAD+ <=> L-Histidinal + NADH + H+ (R03012, EC 1.1.1.23). Catalysed by histidinol dehydrogenase: hisD (bbp_094).
(10) L-Histidinal => L-Histidine. L-Histidinal + H2O + NAD+ <=> L-Histidine + NADH + H+ (R01163, EC 1.1.1.23). Catalysed by histidinol dehydrogenase: hisD.

Reaction sequence 2
(1) Phosphoenolpyruvate + D-Erythrose 4-phosphate => 2-Dehydro-3-deoxy-D-arabino-heptonate 7-phosphate. Phosphoenolpyruvate + D-Erythrose 4-phosphate + H2O <=> 2-Dehydro-3-deoxy-D-arabino-heptonate 7-phosphate + Orthophosphate (R01826, EC 2.5.1.54). Catalysed by 3-deoxy-7-phosphoheptulonate synthase: aroH (bbp_118).
(2) 2-Dehydro-3-deoxy-D-arabino-heptonate 7-phosphate => 3-Dehydroquinate. 2-Dehydro-3-deoxy-D-arabino-heptonate 7-phosphate <=> 3-Dehydroquinate + Orthophosphate (R03083, EC 4.2.3.4). Catalysed by 3-dehydroquinate synthase: aroB (bbp_480).
(3) 3-Dehydroquinate => 3-Dehydroshikimate. 3-Dehydroquinate <=> 3-Dehydroshikimate + H2O (R03084, EC 4.2.1.10). Catalysed by 3-dehydroquinate dehydratase II: aroQ (bbp_362).
(4) 3-Dehydroshikimate => Shikimate. Shikimate + NADP+ <=> 3-Dehydroshikimate + NADPH + H+ (R02413, EC 1.1.1.25). Catalysed by shikimate dehydrogenase: aroE (bbp_437).
(5) Shikimate => Shikimate 3-phosphate. ATP + Shikimate <=> ADP + Shikimate 3-phosphate (R02412, EC 2.7.1.71). Catalysed by shikimate kinase: aroK (bbp_481).
(6) Shikimate 3-phosphate => 5-O-(1-Carboxyvinyl)-3-phosphoshikimate. Phosphoenolpyruvate + Shikimate 3-phosphate <=> Orthophosphate + 5-O-(1-Carboxyvinyl)-3-phosphoshikimate (R03460, EC 2.5.1.19). Catalysed by 3-phosphoshikimate 1-carboxyvinyltransferase: aroA (bbp_288).
(7) 5-O-(1-Carboxyvinyl)-3-phosphoshikimate => Chorismate. 5-O-(1-Carboxyvinyl)-3-phosphoshikimate <=> Chorismate + Orthophosphate (R01714, EC 4.2.3.5). Catalysed by chorismate synthase: aroC (bbp_091).

Reaction sequence 3
(1) Chorismate => Anthranilate. Chorismate + Ammonia <=> Anthranilate + Pyruvate + H2O (R00985, EC 4.1.3.27). Catalysed by anthranilate synthase component I: trpE (bbp_526); anthranilate synthase component II: trpG (bbp_525). Alternatively: Chorismate + L-Glutamine <=> Anthranilate + Pyruvate + L-Glutamate (R00986, EC 4.1.3.27). Catalysed by anthranilate synthase component I: trpE; anthranilate synthase component II: trpG.
(2) Anthranilate => N-(5-Phospho-D-ribosyl)anthranilate. N-(5-Phospho-D-ribosyl)anthranilate + Diphosphate <=> Anthranilate + 5-Phospho-alpha-D-ribose 1-diphosphate (R01073, EC 2.4.2.18). Catalysed by anthranilate phosphoribosyltransferase: trpD (bbp_260).
(3) N-(5-Phospho-D-ribosyl)anthranilate <=> 1-(2-Carboxyphenylamino)-1-deoxy-D-ribulose 5-phosphate (R03509, EC 5.3.1.24). Catalysed by indole-3-glycerol phosphate synthase / phosphoribosylanthranilate isomerase: trpC (bbp_259).
(4) 1-(2-Carboxyphenylamino)-1-deoxy-D-ribulose 5-phosphate => Indoleglycerol phosphate. 1-(2-Carboxyphenylamino)-1-deoxy-D-ribulose 5-phosphate <=> Indoleglycerol phosphate + CO2 + H2O (R03508, EC 4.1.1.48). Catalysed by indole-3-glycerol phosphate synthase / phosphoribosylanthranilate isomerase: trpC.
(5) Indoleglycerol phosphate => L-Tryptophan. L-Serine + Indoleglycerol phosphate <=> L-Tryptophan + D-Glyceraldehyde 3-phosphate + H2O (R02722, EC 4.2.1.20). Catalysed by tryptophan synthase alpha chain: trpA (bbp_257); tryptophan synthase beta chain: trpB (bbp_258).

Reaction sequence 4
(1) Glycerone phosphate <=> D-Glyceraldehyde 3-phosphate. D-Glyceraldehyde 3-phosphate <=> Glycerone phosphate (R01015, EC 5.3.1.1). Catalysed by triosephosphate isomerase (TIM): tpiA (bbp_285).
(2) D-Glyceraldehyde 3-phosphate <=> 3-Phospho-D-glyceroyl phosphate. D-Glyceraldehyde 3-phosphate + Orthophosphate + NAD+ <=> 3-Phospho-D-glyceroyl phosphate + NADH + H+ (R01061, EC 1.2.1.12). Catalysed by glyceraldehyde 3-phosphate dehydrogenase (phosphorylating): gapA (bbp_276).
(3) 3-Phospho-D-glyceroyl phosphate <=> 3-Phospho-D-glycerate. ATP + 3-Phospho-D-glycerate <=> ADP + 3-Phospho-D-glyceroyl phosphate (R01512, EC 2.7.2.3). Catalysed by phosphoglycerate kinase: pgk (bbp_400).
(4) 3-Phospho-D-glycerate <=> 2-Phospho-D-glycerate. 2-Phospho-D-glycerate <=> 3-Phospho-D-glycerate (R01518, EC 5.4.2.11). Catalysed by 2,3-bisphosphoglycerate-dependent phosphoglycerate mutase: gpmA (bbp_283).
(5) 2-Phospho-D-glycerate <=> Phosphoenolpyruvate. 2-Phospho-D-glycerate <=> Phosphoenolpyruvate + H2O (R00658, EC 4.2.1.11). Catalysed by enolase 1/2/3: eno (bbp_377).
(6) Phosphoenolpyruvate => Pyruvate. ATP + Pyruvate <=> ADP + Phosphoenolpyruvate (R00200, EC 2.7.1.40). Catalysed by pyruvate kinase: pykA (bbp_297).

Reaction sequence 5
(1) L-Aspartate => 4-Phospho-L-aspartate. ATP + L-Aspartate <=> ADP + 4-Phospho-L-aspartate (R00480, EC 2.7.2.4). Catalysed by bifunctional aspartokinase / homoserine dehydrogenase 1: thrA (bbp_183).
(2) 4-Phospho-L-aspartate => L-Aspartate 4-semialdehyde. L-Aspartate 4-semialdehyde + Orthophosphate + NADP+ <=> 4-Phospho-L-aspartate + NADPH + H+ (R02291, EC 1.2.1.11). Catalysed by aspartate-semialdehyde dehydrogenase: asd (bbp_398).
(3) L-Aspartate 4-semialdehyde => L-Homoserine. L-Homoserine + NAD+ <=> L-Aspartate 4-semialdehyde + NADH + H+ (R01773, EC 1.1.1.3). Catalysed by bifunctional aspartokinase / homoserine dehydrogenase 1: thrA. Alternatively: L-Homoserine + NADP+ <=> L-Aspartate 4-semialdehyde + NADPH + H+ (R01775, EC 1.1.1.3). Catalysed by bifunctional aspartokinase / homoserine dehydrogenase 1: thrA.
(4) L-Homoserine => O-Phospho-L-homoserine. ATP + L-Homoserine <=> ADP + O-Phospho-L-homoserine (R01771, EC 2.7.1.39). Catalysed by homoserine kinase: thrB (bbp_182).
(5) O-Phospho-L-homoserine => L-Threonine. O-Phospho-L-homoserine + H2O <=> L-Threonine + Orthophosphate (R01466, EC 4.2.3.1). Catalysed by threonine synthase: thrC (bbp_181).

Reaction sequence 6
(1) D-Fructose 6-phosphate + D-Glyceraldehyde 3-phosphate <=> D-Erythrose 4-phosphate + D-Xylulose 5-phosphate (R01067, EC 2.2.1.1). Catalysed by transketolase: tktB (bbp_088).
(2) D-Erythrose 4-phosphate + D-Fructose 6-phosphate <=> Sedoheptulose 7-phosphate + D-Glyceraldehyde 3-phosphate. Sedoheptulose 7-phosphate + D-Glyceraldehyde 3-phosphate <=> D-Erythrose 4-phosphate + D-Fructose 6-phosphate (R08575, EC 2.2.1.2). Catalysed by transaldolase: talA (bbp_087).
(3) Sedoheptulose 7-phosphate + D-Glyceraldehyde 3-phosphate <=> D-Ribose 5-phosphate + D-Xylulose 5-phosphate (R01641, EC 2.2.1.1). Catalysed by transketolase: tktB.
(4) D-Xylulose 5-phosphate <=> D-Ribulose 5-phosphate. D-Ribulose 5-phosphate <=> D-Xylulose 5-phosphate (R01529, EC 5.1.3.1). Catalysed by ribulose-phosphate 3-epimerase: rpe (bbp_479).
(5) D-Ribulose 5-phosphate <=> D-Ribose 5-phosphate. D-Ribose 5-phosphate <=> D-Ribulose 5-phosphate (R01056, EC 5.3.1.6). Catalysed by ribose 5-phosphate isomerase A: rpiA (bbp_371).

Reaction sequence 7
(1) Carbamoyl phosphate + L-Ornithine => L-Citrulline. Carbamoyl phosphate + L-Ornithine <=> Orthophosphate + L-Citrulline (R01398, EC 2.1.3.3). Catalysed by ornithine carbamoyltransferase: argF (bbp_333).
(2) L-Citrulline + L-Aspartate => N-(L-Arginino)succinate. ATP + L-Citrulline + L-Aspartate <=> AMP + Diphosphate + N-(L-Arginino)succinate (R01954, EC 6.3.4.5). Catalysed by argininosuccinate synthase: argG (bbp_048).
(3) N-(L-Arginino)succinate => L-Arginine + Fumarate. N-(L-Arginino)succinate <=> Fumarate + L-Arginine (R01086, EC 4.3.2.1). Catalysed by argininosuccinate lyase: argH (bbp_049).

Reaction sequence 8 (genes listed for only part of it)
(1) L-Aspartate => 4-Phospho-L-aspartate. Reaction R00480 (thrA), as in step 1 of reaction sequence 5.
(2) 4-Phospho-L-aspartate => L-Aspartate 4-semialdehyde. Reaction R02291 (asd), as in step 2 of reaction sequence 5.
(3) L-Aspartate 4-semialdehyde => (2S,4S)-4-Hydroxy-2,3,4,5-tetrahydrodipicolinate. L-Aspartate 4-semialdehyde + Pyruvate <=> (2S,4S)-4-Hydroxy-2,3,4,5-tetrahydrodipicolinate + H2O (R10147, EC 4.3.3.7). Catalysed by 4-hydroxy-tetrahydrodipicolinate synthase: dapA (bbp_090).
(4) (2S,4S)-4-Hydroxy-2,3,4,5-tetrahydrodipicolinate => 2,3,4,5-Tetrahydrodipicolinate. 2,3,4,5-Tetrahydrodipicolinate + NAD+ + H2O <=> (2S,4S)-4-Hydroxy-2,3,4,5-tetrahydrodipicolinate + NADH + H+ (R04198, EC 1.17.1.8). Catalysed by 4-hydroxy-tetrahydrodipicolinate reductase: dapB (bbp_136). Alternatively: 2,3,4,5-Tetrahydrodipicolinate + NADP+ + H2O <=> (2S,4S)-4-Hydroxy-2,3,4,5-tetrahydrodipicolinate + NADPH + H+ (R04199, EC 1.17.1.8). Catalysed by 4-hydroxy-tetrahydrodipicolinate reductase: dapB.
(5) 2,3,4,5-Tetrahydrodipicolinate => N-Succinyl-2-L-amino-6-oxoheptanedioate. Succinyl-CoA + 2,3,4,5-Tetrahydrodipicolinate + H2O <=> CoA + N-Succinyl-2-L-amino-6-oxoheptanedioate (R04365, EC 2.3.1.117). Catalysed by 2,3,4,5-tetrahydropyridine-2,6-dicarboxylate N-succinyltransferase: dapD (bbp_211).
(6) N-Succinyl-2-L-amino-6-oxoheptanedioate => N-Succinyl-LL-2,6-diaminoheptanedioate. Reaction R04475. No gene is listed for this step.
(7) N-Succinyl-LL-2,6-diaminoheptanedioate => LL-2,6-Diaminoheptanedioate. N-Succinyl-LL-2,6-diaminoheptanedioate + H2O <=> Succinate + LL-2,6-Diaminoheptanedioate (R02734, EC 3.5.1.18). Catalysed by succinyl-diaminopimelate desuccinylase: dapE (bbp_089).
(8) LL-2,6-Diaminoheptanedioate <=> meso-2,6-Diaminoheptanedioate (R02735, EC 5.1.1.7). Catalysed by diaminopimelate epimerase: dapF (bbp_533).
(9) meso-2,6-Diaminoheptanedioate => L-Lysine. meso-2,6-Diaminoheptanedioate <=> L-Lysine + CO2 (R00451, EC 4.1.1.20). Catalysed by diaminopimelate decarboxylase: lysA (bbp_388).

Reaction sequence 9 (genes listed for only part of it)
(1) Pyruvate => (S)-2-Acetolactate. (S)-2-Acetolactate + CO2 <=> 2 Pyruvate (R00226, EC 2.2.1.6). Catalysed by acetolactate synthase I/II/III large subunit: ilvI (bbp_208); acetolactate synthase I/III small subunit: ilvH (bbp_207).
(2) (S)-2-Acetolactate <=> 3-Hydroxy-3-methyl-2-oxobutanoic acid (R05071, EC 1.1.1.86). Catalysed by ketol-acid reductoisomerase: ilvC (bbp_541).
(3) 3-Hydroxy-3-methyl-2-oxobutanoic acid => (R)-2,3-Dihydroxy-3-methylbutanoate. (R)-2,3-Dihydroxy-3-methylbutanoate + NADP+ <=> 3-Hydroxy-3-methyl-2-oxobutanoic acid + NADPH + H+ (R04440, EC 1.1.1.86). Catalysed by ketol-acid reductoisomerase: ilvC.
Alternative to steps 2-3: (S)-2-Acetolactate => (R)-2,3-Dihydroxy-3-methylbutanoate. (R)-2,3-Dihydroxy-3-methylbutanoate + NADP+ <=> (S)-2-Acetolactate + NADPH + H+ (R04439, EC 1.1.1.86). Catalysed by ketol-acid reductoisomerase: ilvC.
(4) (R)-2,3-Dihydroxy-3-methylbutanoate => 3-Methyl-2-oxobutanoic acid. (R)-2,3-Dihydroxy-3-methylbutanoate <=> 3-Methyl-2-oxobutanoic acid + H2O (R04441, EC 4.2.1.9). Catalysed by dihydroxy-acid dehydratase: ilvD (bbp_542).
(5) 3-Methyl-2-oxobutanoic acid <=> L-Valine. Reaction R01214. No gene is listed for this step.
(6) New starting compound: 2-Oxobutanoate => (S)-2-Aceto-2-hydroxybutanoate. Pyruvate + 2-Oxobutanoate <=> (S)-2-Aceto-2-hydroxybutanoate + CO2 (R08648, EC 2.2.1.6). Catalysed by acetolactate synthase I/II/III large subunit: ilvI; acetolactate synthase I/III small subunit: ilvH.
(7) (S)-2-Aceto-2-hydroxybutanoate <=> (R)-3-Hydroxy-3-methyl-2-oxopentanoate (R05069, EC 1.1.1.86). Catalysed by ketol-acid reductoisomerase: ilvC.
(8) (R)-3-Hydroxy-3-methyl-2-oxopentanoate => (R)-2,3-Dihydroxy-3-methylpentanoate. (R)-2,3-Dihydroxy-3-methylpentanoate + NADP+ <=> (R)-3-Hydroxy-3-methyl-2-oxopentanoate + NADPH + H+ (R05068, EC 1.1.1.86). Catalysed by ketol-acid reductoisomerase: ilvC.
(9) (R)-2,3-Dihydroxy-3-methylpentanoate => (S)-3-Methyl-2-oxopentanoic acid. (R)-2,3-Dihydroxy-3-methylpentanoate <=> (S)-3-Methyl-2-oxopentanoic acid + H2O (R05070, EC 4.2.1.9). Catalysed by dihydroxy-acid dehydratase: ilvD.
(10) (S)-3-Methyl-2-oxopentanoic acid <=> L-Isoleucine. Reaction R02199. No gene is listed for this step.

Reaction sequence 10 (genes listed for only part of it)
(1) Pyruvate => (R)-2-Methylmalate. Reaction R07399. No gene is listed for this step.
(2) (R)-2-Methylmalate => 2-Methylmaleate. (R)-2-Methylmalate <=> 2-Methylmaleate + H2O (R03896, EC 4.2.1.35). Catalysed by 3-isopropylmalate/(R)-2-methylmalate dehydratase large subunit: leuC (bbp_495); 3-isopropylmalate/(R)-2-methylmalate dehydratase small subunit: leuD (bbp_494).
(3) 2-Methylmaleate => D-erythro-3-Methylmalate. 2-Methylmaleate + H2O <=> D-erythro-3-Methylmalate (R03898, EC 4.2.1.35). Catalysed by 3-isopropylmalate/(R)-2-methylmalate dehydratase large subunit: leuC; 3-isopropylmalate/(R)-2-methylmalate dehydratase small subunit: leuD.
(4) D-erythro-3-Methylmalate => 2-Oxobutanoate. 2-Oxobutanoate + CO2 + NADH + H+ <=> D-erythro-3-Methylmalate + NAD+ (R00994, EC 1.1.1.85). Catalysed by 3-isopropylmalate dehydrogenase: leuB (bbp_496).

Reaction sequence 11 (genes listed for only part of it)
(1) D-Ribulose 5-phosphate + Formaldehyde <=> D-arabino-Hex-3-ulose 6-phosphate. Reaction R05338. No gene is listed for this step.
(2) D-arabino-Hex-3-ulose 6-phosphate <=> D-Fructose 6-phosphate. Reaction R05339. No gene is listed for this step.
(3) D-Fructose 6-phosphate <=> D-Fructose 1,6-bisphosphate. ATP + D-Fructose 6-phosphate <=> ADP + D-Fructose 1,6-bisphosphate (R00756, EC 2.7.1.11). Catalysed by 6-phosphofructokinase 1: pfkA (bbp_284).
(4) D-Fructose 1,6-bisphosphate <=> D-Glyceraldehyde 3-phosphate. D-Fructose 1,6-bisphosphate <=> Glycerone phosphate + D-Glyceraldehyde 3-phosphate (R01068, EC 4.1.2.13). Catalysed by fructose-bisphosphate aldolase, class II: fba (bbp_401).

Further reactions
L-Homocysteine => L-Methionine. 5-Methyltetrahydropteroyltri-L-glutamate + L-Homocysteine <=> Tetrahydropteroyltri-L-glutamate + L-Methionine (R04405, EC 2.1.1.14). Catalysed by 5-methyltetrahydropteroyltriglutamate--homocysteine methyltransferase: metE (bbp_031).
S-Adenosyl-L-homocysteine => S-Ribosyl-L-homocysteine. S-Adenosyl-L-homocysteine + H2O <=> S-Ribosyl-L-homocysteine + Adenine (R00194, EC 3.2.2.9). Catalysed by adenosylhomocysteine nucleosidase: pfs (bbp_192).
3-Phosphonooxypyruvate <=> O-Phospho-L-serine. O-Phospho-L-serine + 2-Oxoglutarate <=> 3-Phosphonooxypyruvate + L-Glutamate (R04173, EC 2.6.1.52). Catalysed by phosphoserine aminotransferase: serC (bbp_289).
Chorismate <=> Prephenate (R01715, EC 5.4.99.5). Catalysed by chorismate mutase / prephenate dehydratase: pheA (bbp_355).
Prephenate => Phenylpyruvate. Prephenate <=> Phenylpyruvate + H2O + CO2 (R01373, EC 4.2.1.51). Catalysed by chorismate mutase / prephenate dehydratase: pheA.
Phenylpyruvate => L-Phenylalanine. L-Phenylalanine + 2-Oxoglutarate <=> Phenylpyruvate + L-Glutamate (R00694, EC 2.6.1.9). Catalysed by histidinol-phosphate aminotransferase: hisC.
3-(4-Hydroxyphenyl)pyruvate => L-Tyrosine. L-Tyrosine + 2-Oxoglutarate <=> 3-(4-Hydroxyphenyl)pyruvate + L-Glutamate (R00734, EC 2.6.1.9). Catalysed by histidinol-phosphate aminotransferase: hisC.
L-Arogenate => L-Phenylalanine. L-Arogenate <=> L-Phenylalanine + H2O + CO2 (R00691, EC 4.2.1.51). Catalysed by chorismate mutase / prephenate dehydratase: pheA.
L-Serine => O-Acetyl-L-serine. L-Serine + Acetyl-CoA <=> O-Acetyl-L-serine + CoA (R00586, EC 2.3.1.30). Catalysed by serine O-acetyltransferase: cysE (bbp_051).
D-Ribose 5-phosphate => 5-Phospho-alpha-D-ribose 1-diphosphate. ATP + D-Ribose 5-phosphate <=> AMP + 5-Phospho-alpha-D-ribose 1-diphosphate (R01049, EC 2.7.6.1). Catalysed by ribose-phosphate pyrophosphokinase: prsA (bbp_159).
3-Methyl-2-oxobutanoic acid => alpha-Isopropylmalate. alpha-Isopropylmalate + CoA <=> Acetyl-CoA + 3-Methyl-2-oxobutanoic acid + H2O (R01213, EC 2.3.3.13). Catalysed by 2-isopropylmalate synthase: leuA (bbp_493).
alpha-Isopropylmalate => (2R,3S)-3-Isopropylmalate. (2R,3S)-3-Isopropylmalate <=> alpha-Isopropylmalate (R10170, EC 4.2.1.33). Catalysed by 3-isopropylmalate/(R)-2-methylmalate dehydratase large subunit: leuC; 3-isopropylmalate/(R)-2-methylmalate dehydratase small subunit: leuD.
(2R,3S)-3-Isopropylmalate => 4-Methyl-2-oxopentanoate. (2R,3S)-3-Isopropylmalate + NAD+ <=> 4-Methyl-2-oxopentanoate + CO2 + NADH + H+ (R10052, EC 1.1.1.85). Catalysed by 3-isopropylmalate dehydrogenase: leuB.
Glycine <=> L-Serine. 5,10-Methylenetetrahydrofolate + Glycine + H2O <=> Tetrahydrofolate + L-Serine (R00945, EC 2.1.2.1). Catalysed by glycine hydroxymethyltransferase: glyA (bbp_268).
L-Histidinol => L-Histidine. L-Histidinol + 2 NAD+ + H2O <=> L-Histidine + 2 NADH + 2 H+ (R01158, EC 1.1.1.23). Catalysed by histidinol dehydrogenase: hisD.

Name of this pathway: Biosynthesis of amino acids - Buchnera aphidicola Bp (Baizongia pistaciae)
KEGG pathway bab01230
Class: Pathway map

Modules complete in this genome
Shikimate pathway, phosphoenolpyruvate + erythrose-4P => chorismate (M00022)
Tryptophan biosynthesis, chorismate => tryptophan (M00023)
Histidine biosynthesis, PRPP => histidine (M00026)
Glycolysis, core module involving three-carbon compounds (M00002)
PRPP biosynthesis, ribose-5P => PRPP (M00005)
Pentose phosphate pathway, non-oxidative phase, fructose-6P => ribose-5P (M00007)
Threonine biosynthesis, aspartate => homoserine => threonine (M00018)
Leucine biosynthesis, 2-oxoisovalerate => 2-oxoisocaproate (M00432)
Arginine biosynthesis, ornithine => arginine (M00844)
